One subsystem of AGORA2 Escherichia coli FDA505, a genome-scale metabolic model of Escherichia coli FDA505, version 2.01: 3 reactions and 4 genes.

1. Octopamine hydro-lyase (deaminating)
   p-Hydroxyphenylethanolamine <=> (4-hydroxyphenyl)acetaldehyde + Ammonium  (cytosol)
   Genes: ECFDA505_RS11040 or WP_000174589.1

2. NADH:trimethylamine-N-oxide oxidoreductase, irreversible
   FAD + H2O + trimethylamine => FADH2 + H+ + Trimethylamine N-oxide  (cytosol)
   Genes: ECFDA505_RS18990 or ECFDA505_RS13240

3. NADH:trimethylamine-N-oxide oxidorductase, irreversible
   2 H+ + NADH + Trimethylamine N-oxide => H2O + NAD+ + trimethylamine  (cytosol)
   Genes: ECFDA505_RS13240 or ECFDA505_RS18990

Genes: ECFDA505_RS18990, ECFDA505_RS13240, ECFDA505_RS11040, WP_000174589.1

Subsystem: Primary amine metabolism